# Cardiolipin Biosynthesis CL(i-14:0/a-15:0/i-22:0/a-15:0) (SMP0061445, PW062397)

Organism: Homo sapiens
Category: Disease

## Summary
Cardiolipin (CL) is an important component of the inner mitochondrial membrane where it constitutes about 20% of the total lipid composition. It is essential for the optimal function of numerous enzymes that are involved in mitochondrial energy metabolism. (Wikipedia) Cardiolipin biosynthesis occurs mainly in the mitochondria, but there also exists an alternative synthesis route for CDP-diacylglycerol that takes place in the endoplasmic reticulum. This second route may supplement this pathway. All membrane-localized enzymes are coloured dark green in the image. First, dihydroxyacetone phosphate (or glycerone phosphate) from glycolysis is used by the cytosolic enzyme glycerol-3-phosphate dehydrogenase [NAD(+)] to synthesize sn-glycerol 3-phosphate. Second, the mitochondrial outer membrane enzyme glycerol-3-phosphate acyltransferase esterifies an acyl-group to the sn-1 position of sn-glycerol 3-phosphate to form 1-acyl-sn-glycerol 3-phosphate (lysophosphatidic acid or LPA). Third, the enzyme 1-acyl-sn-glycerol-3-phosphate acyltransferase converts LPA into phosphatidic acid (PA or 1,2-diacyl-sn-glycerol 3-phosphate) by esterifying an acyl-group to the sn-2 position of the glycerol backbone. PA is then transferred to the inner mitochondrial membrane to continue cardiolipin synthesis. Fourth, magnesium-dependent phosphatidate cytidylyltransferase catalyzes the conversion of PA into CDP-diacylglycerol. Fifth, CDP-diacylglycerol--glycerol-3-phosphate 3-phosphatidyltransferase synthesizes phosphatidylglycerophosphate (PGP). Sixth, phosphatidylglycerophosphatase and protein-tyrosine phosphatase dephosphorylates PGP to form phosphatidylglycerol (PG). Last, cardiolipin synthase catalyzes the synthesis of cardiolipin by transferring a phosphatidyl group from a second CDP-diacylglycerol to PG. It requires a divalent metal cation cofactor. Newly synthesized cardiolipins undergo remodeling, a process carried out by the enzyme tafazzin. A mutated tafazzin gene disrupts this post-synthetic remodeling and causes Barth syndrome (BTHS), an X-linked human disease (PMID: 16973164). BTHS patients seem to lack acyl specificity and consequently, many potential cardiolipin species can exist (PMID: 16226238).

## Reactions
1. NADH + Dihydroxyacetone phosphate + Hydrogen Ion => NAD + Glycerol 3-phosphate; catalyst: Glycerol-3-phosphate dehydrogenase [NAD(+)], cytoplasmic (GPD1)
2. Isotetradecanoyl-CoA + Glycerol 3-phosphate => Coenzyme A + LPA(i-14:0/0:0); catalyst: Glycerol-3-phosphate acyltransferase 1, mitochondrial (GPAM)
3. LPA(i-14:0/0:0) + Anteisopentadecanoyl-CoA => Coenzyme A + PA(i-14:0/a-15:0); catalyst: 1-acyl-sn-glycerol-3-phosphate acyltransferase epsilon (AGPAT5)
4. Cytidine triphosphate + PA(i-14:0/a-15:0) => CDP-DG(i-14:0/a-15:0) + Pyrophosphate; catalyst: Phosphatidate cytidylyltransferase 2 (CDS2); EC 2.7.7.41
5. CDP-DG(i-14:0/a-15:0) + Glycerol 3-phosphate => Cytidine monophosphate + PGP(i-14:0/a-15:0); catalyst: CDP-diacylglycerol--glycerol-3-phosphate 3-phosphatidyltransferase, mitochondrial (PGS1); EC 2.7.8.5
6. Water + PGP(i-14:0/a-15:0) => PG(i-14:0/a-15:0) + Phosphate; catalyst: Phosphatidylglycerophosphatase and protein-tyrosine phosphatase 1 (PTPMT1)
7. CDP-DG(i-22:0/a-15:0) + PG(i-14:0/a-15:0) => Cytidine monophosphate + CL(i-14:0/a-15:0/i-22:0/a-15:0); catalyst: Cardiolipin synthase (CRLS1)

## Linked pathways
Glycolysis via Dihydroxyacetone phosphate

## Proteins
Phosphatidate cytidylyltransferase 2 (CDS2, O95674); Cardiolipin synthase (CRLS1, Q9UJA2); CDP-diacylglycerol--glycerol-3-phosphate 3-phosphatidyltransferase, mitochondrial (PGS1, Q32NB8); Glycerol-3-phosphate acyltransferase 1, mitochondrial (GPAM, Q9HCL2); Glycerol-3-phosphate dehydrogenase [NAD(+)], cytoplasmic (GPD1, P21695); Phosphatidylglycerophosphatase and protein-tyrosine phosphatase 1 (PTPMT1, Q8WUK0); 1-acyl-sn-glycerol-3-phosphate acyltransferase epsilon (AGPAT5, Q9NUQ2)

## Metabolites
Anteisopentadecanoyl-CoA; CDP-DG(i-14:0/a-15:0); CDP-DG(i-22:0/a-15:0); CL(i-14:0/a-15:0/i-22:0/a-15:0); Coenzyme A; Cytidine monophosphate; Cytidine triphosphate; Dihydroxyacetone phosphate; Glycerol 3-phosphate; Hydrogen Ion; Isotetradecanoyl-CoA; LPA(i-14:0/0:0); NAD; NADH; PA(i-14:0/a-15:0); PG(i-14:0/a-15:0); PGP(i-14:0/a-15:0); Phosphate; Pyrophosphate; Water

## References
PMID 16678169, PMID 21173190, PMID 22409430, PMID 18238778, PMID 16460752, PMID 24549054, PMID 7772607, PMID 14702039, PMID 17974005